Pyrimidine synthesis in Escherichia coli 2749250
Subsystem of AGORA2 Escherichia coli 2749250, a genome-scale metabolic model of Escherichia coli 2749250, version 2.01. It holds 23 reactions and 20 genes.

1. Carbamoyl-Phosphate Synthase (Glutamine-Hydrolysing) (CBPS), EC 6.3.5.5
   2 ATP + L-glutamine + Water + Bicarbonate => 2 ADP + Carbamoyl phosphate + L-glutamate + 2 proton + hydrogenphosphate  (cytosol)
   Genes: 1116011.3.24_4.peg or 1116011.3.25_1.peg
   Rhea 18636; KEGG R00575; MetaNetX MNXR96485

2. aspartate carbamoyltransferase (ASPCT), EC 2.1.3.2
   L-aspartate + Carbamoyl phosphate => N-Carbamoyl-L-aspartate + proton + hydrogenphosphate  (cytosol)
   Genes: 1116011.3.4635_5.peg
   Rhea 20016; KEGG R01397; MetaNetX MNXR96080

3. Dihydroorotase (DHORTS), EC 3.5.2.3
   (S)-dihydroorotate + Water <=> N-Carbamoyl-L-aspartate + proton  (cytosol)
   Genes: 1116011.3.1153_6.peg
   Rhea 24299; KEGG R01993; MetaNetX MNXR97428

4. CTP Synthase (Glutamine) (CTPS2), EC 6.3.4.2
   ATP + L-glutamine + Water + UTP => ADP + CTP + L-glutamate + 2 proton + hydrogenphosphate  (cytosol)
   Genes: 1116011.3.3179_19.peg
   Rhea 26429; KEGG R00573; MetaNetX MNXR96945

5. dihydoorotic acid dehydrogenase (quinone8) (DHORD2), EC 1.3.5.2
   (S)-dihydroorotate + Ubiquinone-8 => Orotate + Ubiquinol-8  (cytosol)
   Genes: 1116011.3.1024_12.peg
   MetaNetX MNXR68704

6. Orotidine-5-phosphate pyrophosphate phosphoribosyltransferase (OROTPT), EC 2.4.2.10
   Orotate + 5-Phospho-alpha-D-ribose 1-diphosphate => Orotidine 5-phosphate + Diphosphate  (cytosol)
   Genes: 1116011.3.4081_13.peg
   MetaNetX MNXR69599

7. Orotidine-5-Phosphate Decarboxylase (OMPDC), EC 4.1.1.23
   proton + Orotidine 5-phosphate => Carbon dioxide + UMP  (cytosol)
   Genes: 1116011.3.1466_14.peg
   Rhea 11599; KEGG R00965; MetaNetX MNXR102190

8. dihydroorotic acid (menaquinone-8) (DHORD5), EC 1.3.5.2
   (S)-dihydroorotate + Menaquinone 8 => Menaquinol 8 + Orotate  (cytosol)
   Genes: 1116011.3.1024_12.peg
   MetaNetX MNXR26702

9. Uridine Kinase (ATP:Uridine) (URIK1), EC 2.7.1.213, 2.7.1.48
   ATP + Uridine => ADP + proton + UMP  (cytosol)
   Genes: EC2749250_RS12720 or WP_001295424.1 or (EC2749250_RS08955 or WP_000808376.1)
   KEGG R00964; MetaNetX MNXR105162

10. cytidine kinase (dCTP:Cytidine) (URIK10), EC 2.7.1.48
   Cytidine + dCTP => CMP + dCDP + proton  (cytosol)
   Genes: EC2749250_RS12720 or (EC2749250_RS08955 or WP_000808376.1)
   MetaNetX MNXR73903

11. cytidine kinase (dUTP:Cytidine) (URIK11), EC 2.7.1.48
   Cytidine + dUTP => CMP + dUDP + proton  (cytosol)
   Genes: EC2749250_RS12720 or (EC2749250_RS08955 or WP_000808376.1)
   MetaNetX MNXR73904

12. cytidine kinase (dATP:Cytidine) (URIK12), EC 2.7.1.48
   Cytidine + dATP => CMP + dADP + proton  (cytosol)
   Genes: EC2749250_RS12720 or (EC2749250_RS08955 or WP_000808376.1)
   MetaNetX MNXR59265

13. cytidine kinase (dGTP:Cytidine) (URIK13), EC 2.7.1.48
   Cytidine + dGTP => CMP + dGDP + proton  (cytosol)
   Genes: EC2749250_RS12720 or (WP_000808376.1 or EC2749250_RS08955)
   MetaNetX MNXR73843

14. cytidine kinase (dTTP:Cytidine) (URIK14), EC 2.7.1.48
   Cytidine + dTTP => CMP + dTDP + proton  (cytosol)
   Genes: EC2749250_RS12720 or (WP_000808376.1 or EC2749250_RS08955)
   MetaNetX MNXR73844

15. uridine kinase (GTP:Uridine) (URIK2), EC 2.7.1.48
   GTP + Uridine => GDP + proton + UMP  (cytosol)
   Genes: EC2749250_RS12720 or WP_001295424.1 or (EC2749250_RS08955 or WP_000808376.1)
   KEGG R00968; MetaNetX MNXR105163

16. uridine kinase (ITP:Uridine) (URIK3), EC 2.7.1.48
   ITP(3-) + Uridine => proton + IDP(3-) + UMP  (cytosol)
   Genes: EC2749250_RS12720 or WP_001295424.1 or (EC2749250_RS08955 or WP_000808376.1)
   KEGG R00970; MetaNetX MNXR105164

17. uridine kinase (UTP:Uridine) (URIK4), EC 2.7.1.48
   Uridine + UTP => proton + UDP + UMP  (cytosol)
   Genes: EC2749250_RS12720 or (WP_000808376.1 or EC2749250_RS08955)
   MetaNetX MNXR73712

18. uridine kinase (dCTP:Uridine) (URIK5), EC 2.7.1.48
   dCTP + Uridine => dCDP + proton + UMP  (cytosol)
   Genes: EC2749250_RS12720 or (EC2749250_RS08955 or WP_000808376.1)
   MetaNetX MNXR73895

19. uridine kinase (dUTP:Uridine) (URIK6), EC 2.7.1.48
   dUTP + Uridine => dUDP + proton + UMP  (cytosol)
   Genes: EC2749250_RS12720 or (EC2749250_RS08955 or WP_000808376.1)
   MetaNetX MNXR73896

20. uridine kinase (dATP:Uridine) (URIK7), EC 2.7.1.48
   dATP + Uridine => dADP + proton + UMP  (cytosol)
   Genes: EC2749250_RS12720 or (EC2749250_RS08955 or WP_000808376.1)
   MetaNetX MNXR59266

21. uridine kinase (dGTP:Uridine) (URIK8), EC 2.7.1.48
   dGTP + Uridine => dGDP + proton + UMP  (cytosol)
   Genes: EC2749250_RS12720 or (WP_000808376.1 or EC2749250_RS08955)
   MetaNetX MNXR73814

22. uridine kinase (dTTP:Uridine) (URIK9), EC 2.7.1.48
   dTTP + Uridine => dTDP + proton + UMP  (cytosol)
   Genes: EC2749250_RS12720 or (WP_000808376.1 or EC2749250_RS08955)
   MetaNetX MNXR73845

23. yUMP synthetase (YUMPS), EC 4.2.1.70
   alpha-D-Ribose 5-phosphate + uracil <=> Water + Pseudouridine 5-phosphate  (cytosol)
   Genes: (EC2749250_RS11470 and EC2749250_RS06830) or (EC2749250_RS17100 and EC2749250_RS23540 and EC2749250_RS17695 and EC2749250_RS12080 and EC2749250_RS18305 and EC2749250_RS10160)
   MetaNetX MNXR70083

Genes: 1116011.3.4635_5.peg, 1116011.3.24_4.peg, 1116011.3.25_1.peg, 1116011.3.3179_19.peg, 1116011.3.1024_12.peg, 1116011.3.1153_6.peg, 1116011.3.1466_14.peg, 1116011.3.4081_13.peg, EC2749250_RS12720, WP_001295424.1, EC2749250_RS08955, WP_000808376.1, EC2749250_RS11470, EC2749250_RS06830, EC2749250_RS17100, EC2749250_RS23540, EC2749250_RS17695, EC2749250_RS12080, EC2749250_RS18305, EC2749250_RS10160